AGORA2 Escherichia coli ATCC 25922: Ascorbate and aldarate metabolism
Organism: Escherichia coli ATCC 25922
8 reactions and 11 genes.

1. 2-Dehydro-3-deoxy-L-arabinonate hydro-lyase, EC 4.2.1.43
   2-Dehydro-3-deoxy-L-pentonate => 2,5-Dioxopentanoate + Water  (cytosol)
   Genes: DR76_RS25175 or WP_000048190.1

2. L-ascorbate 6-phosphate lactonase, EC 3.1.1.-
   L-ascorbate-6-phosphate + Water => 3-keto-L-gulonate-6-phosphate + proton  (cytosol)
   Genes: DR76_RS11715

3. galactarate dehydratase, EC 4.2.1.42
   D-Galactarate => 5-Dehydro-4-deoxy-D-glucarate + Water  (cytosol)
   Genes: DR76_RS07075 or (DR76_RS03545 or WP_001226625.1)

4. 5-dehydro-4-deoxyglucarate aldolase, EC 4.1.2.20
   5-Dehydro-4-deoxy-D-glucarate => 2-Hydroxy-3-oxopropanoate + Pyruvate  (cytosol)
   Genes: DR76_RS07085

5. 2-dehydro-3-deoxyglucarate aldolase (EC 4.1.2.20)
   2-Hydroxy-3-oxopropanoate + Pyruvate <=> 2-Dehydro-3-deoxy-D-glucarate  (cytosol)
   Genes: DR76_RS07085

6. glucarate dehydratase, EC 4.2.1.40
   D-glucarate(2-) => 5-Dehydro-4-deoxy-D-glucarate + Water  (cytosol)
   Genes: DR76_RS09615 or WP_000098258.1 or WP_000211810.1

7. D-glucarate hydro-lyase, EC 4.2.1.40
   D-glucarate(2-) => 2-Dehydro-3-deoxy-D-glucarate + Water  (cytosol)
   Genes: WP_000211810.1 or WP_000098258.1 or DR76_RS09615

8. L-Gulono-1,4-lactone lactonohydrolase
   L-gulono-1,4-lactone + Water <=> L-gulonate + proton  (cytosol)
   Genes: WP_000635528.1